Nitrogen metabolism in an organism or community that the file does not name
Subsystem of Model Exported from COBRA Toolbox (emilpaulitz/PCM), a genome-scale metabolic model of an organism or community that the file does not name. It holds 8 reactions and 10 genes.

reaction | equation | compartment | EC | gene rule | PMID
R00021: L-glutamate:ferredoxin oxidoreductase (transaminating) | alpha-Ketoglutarate, 2-Oxoglutarate + Glutamine + 2 H+, proton + 2 Reduced ferredoxin -> 2 Glutamate + 2 Oxidized ferredoxin | chloroplast | 1.4.7.1 | LOC11415038 or LOC25482265 or lcl_NC_053042.1_prot_XP_013466268.1_1116 or lcl_NC_053042.1_prot_XP_024631241.1_1117 or lcl_NC_053048.1_prot_XP_003625007.2_3339 | -
R00243: L-glutamate:NAD+ oxidoreductase (deaminating) | H2O, water + Nicotinamide adenine dinucleotide + Glutamate <-> Nicotinamide adenine dinucleotide - reduced + Ammonia + alpha-Ketoglutarate, 2-Oxoglutarate + H+, proton | chloroplast | 1.4.1.14, 1.4.1.2, 1.4.1.3 | lcl_NC_053042.1_prot_XP_013466268.1_1116 or lcl_NC_053042.1_prot_XP_024631241.1_1117 | -
R00093: L-glutamate:NAD+ oxidoreductase (transaminating) | Nicotinamide adenine dinucleotide - reduced + alpha-Ketoglutarate, 2-Oxoglutarate + Glutamine + H+, proton -> Nicotinamide adenine dinucleotide + 2 Glutamate | chloroplast | 1.4.1.14 | lcl_NC_053042.1_prot_XP_013466268.1_1116 or lcl_NC_053042.1_prot_XP_024631241.1_1117 | -
R00114: L-glutamate:NADP+ oxidoreductase (transaminating) | Nicotinamide adenine dinucleotide phosphate - reduced + alpha-Ketoglutarate, 2-Oxoglutarate + Glutamine + H+, proton -> Nicotinamide adenine dinucleotide phosphate + 2 Glutamate | chloroplast | 1.4.1.13 | lcl_NC_053042.1_prot_XP_013466268.1_1116 or lcl_NC_053042.1_prot_XP_024631241.1_1117 | -
R01395: ATP:carbamate phosphotransferase | Adenosine 5-triphosphate + Carbamate <-> Adenosine 5-diphosphate + H+, proton + Carbamoyl phosphate | chloroplast | 6.3.5.5 | LOC11418051 or lcl_NC_053043.1_prot_XP_003597156.1_4120 | -
R10092: carbonate hydro-lyase (carbon-dioxide-forming) | H+, proton + Bicarbonate <-> H2O, water + CO2, carbon dioxide | chloroplast | 4.2.1.1 | LOC11428425 or LOC11433869 | -
R00149: carbon-dioxide:ammonia ligase (ADP-forming,carbamate-phosphorylating) | H2O, water + 2 Adenosine 5-triphosphate + CO2, carbon dioxide + Ammonia -> 2 Adenosine 5-diphosphate + Orthophosphate + 3 H+, proton + Carbamoyl phosphate | chloroplast | 6.3.4.16 | lcl_NC_053043.1_prot_XP_003597156.1_4120 | -
R03546: carbamate hydro-lyase; | H+, proton + Bicarbonate + Cyanate -> CO2, carbon dioxide + Carbamate | chloroplast | 4.2.1.104 | Potri.010G068200 | -